# Cardiolipin Biosynthesis CL(10:0/16:0/18:0/26:1(11Z)) (PW005234)

Organism: Saccharomyces cerevisiae S288C
Source: YMDB

## Proteins
Probable 1-acyl-sn-glycerol-3-phosphate acyltransferase (SLC1, YDL052C, P33333); Glycerol-3-phosphate O-acyltransferase 1 (GPT1, YBL011W, P32784); Glycerol-3-phosphate O-acyltransferase 2 (GPT2, YKR067W, P36148); Lysophospholipid acyltransferase (ALE1, YOR175C, Q08548); CDP-diacylglycerol--glycerol-3-phosphate 3-phosphatidyltransferase (PGS1, YCL004W, P25578); Phosphatidate cytidylyltransferase (CDS1, YBR029C, P38221); Cardiolipin synthase (CRD1, YDL142C, Q07560); Lipase 5 (TGL5, YOR081C, Q12043); Lipase 4 (TGL4, YKR089C, P36165); Phosphatidylglycerophosphatase GEP4, mitochondrial (GEP4, YHR100C, P38812); Taz1p (N1NWI7); Cld1p (N1P9W4); Mitochondrial distribution and morphology protein 35 (MDM35, YKL053C-A, O60200); Mitochondrial distribution and morphology protein 10 (MDM10, YAL010C, P18409); Maintenance of mitochondrial morphology protein 1 (MMM1, YLL006W, P41800); Mitochondrial distribution and morphology protein 34 (MDM34, YGL219C, P53083); Phosphatidate cytidylyltransferase, mitochondrial (TAM41, YGR046W, P53230); Protein UPS1, mitochondrial (UPS1, YLR193C, Q05776); Lysophosphatidic acid:oleoyl-CoA acyltransferase 1 (LOA1, YPR139C, Q06508); Mitochondrial distribution and morphology protein 12 (MDM12, YOL009C, Q92328)

## Metabolites
Coenzyme A; Glycerol 3-phosphate; Pyrophosphate; LPA(16:0/0:0); Cytidine triphosphate; Palmityl-CoA; Dihydroxyacetone phosphate; Cytidine monophosphate; NADPH; NADP; hexadec-2-enoyl-CoA; palmitoyl-CoA; hydron; water; phosphate; PA(16:0/16:1(9Z)); CL(10:0/16:0/18:0/26:1(11Z)); 1-MLCL(0:0/10:0/16:0/18:0); 2-MLCL(10:0/16:0/18:0/0:0); CDP-DG(10:0/16:0); CDP-DG(18:0/26:1(11Z)); PA(10:0/16:0); PGP(16:0/16:0); PG(16:0/16:0); Glycerone phosphate

## Reactions of these enzymes among the pathway's metabolites
1. PA(10:0/16:0) + Hydrogen Ion + Cytidine triphosphate => Pyrophosphate + CDP-DG(10:0/16:0); enzyme: Phosphatidate cytidylyltransferase (CDS1), Phosphatidate cytidylyltransferase, mitochondrial (TAM41)
2. CDP-DG(10:0/16:0) + Glycerol 3-phosphate => PGP(16:0/16:0) + Hydrogen Ion + Cytidine monophosphate; enzyme: CDP-diacylglycerol--glycerol-3-phosphate 3-phosphatidyltransferase (PGS1)
3. PGP(16:0/16:0) + water => phosphate + PG(16:0/16:0); enzyme: Phosphatidylglycerophosphatase GEP4, mitochondrial (GEP4)
4. PG(16:0/16:0) + CDP-DG(18:0/26:1(11Z)) => Cytidine monophosphate + Hydrogen Ion + CL(10:0/16:0/18:0/26:1(11Z)); enzyme: Cardiolipin synthase (CRD1)
5. CL(10:0/16:0/18:0/26:1(11Z)) => 1-MLCL(0:0/10:0/16:0/18:0); enzyme: Cld1p (N1P9W4)
6. 2-MLCL(10:0/16:0/18:0/0:0) => CL(10:0/16:0/18:0/26:1(11Z)); enzyme: Taz1p (N1NWI7)